No description (dengxiao01/model_contorl): genome-scale metabolic model of Agrobacterium fabrum str. C58
File rhea_AGRFC.COBRA-sbml3.xml in the GitHub repository dengxiao01/model_contorl.
Description: No description
Organism: Agrobacterium fabrum (strain C58 / ATCC 33970) (Agrobacterium tumefaciens (strain C58)) (Strain: C58 / ATCC 33970)
Lineage: Bacteria, Proteobacteria, Alphaproteobacteria, Rhizobiales, Rhizobiaceae, Rhizobium/Agrobacterium group, Agrobacterium, Agrobacterium tumefaciens complex

The model has 346 reactions, 564 metabolites and 333 genes. Metabolites by compartment: generic compartment 1 563, generic compartment 2 1.
The model file names no subsystems; reactions are grouped by the subsystem or pathway that their identifiers have in BiGG, VMH, KEGG or MetaCyc, so a group may be only a fragment of its pathway.

Subsystems (reactions, genes):
- Reactions with no subsystem: 141, 133
- Cofactor and Prosthetic Group Biosynthesis: 26, 25
- Nucleotide Salvage Pathway: 21, 19
- Arginine and proline metabolism: 12, 15
- Histidine metabolism: 12, 13
- Purine and Pyrimidine Biosynthesis: 11, 10
- Cell Envelope Biosynthesis: 9, 8
- Alternate Carbon Metabolism: 8, 8
- Tyrosine, Tryptophan, and Phenylalanine Metabolism: 6, 7
- Threonine and Lysine Metabolism: 4, 4
- Purine metabolism: 4, 6
- Glycolysis / Gluconeogenesis: 4, 4
- Peptidoglycan biosynthesis: 3, 4
- D-galacturonate degradation II: 3, 3
- Valine, leucine, and isoleucine metabolism: 3, 3
- D-altritol and galactitol degradation: 3, 3
- Citric Acid Cycle: 2, 2
- Amino acid metabolism: Proline and Arginine metabolism: 2, 2
- Anaplerotic Reactions: 2, 2
- Lysine biosynthesis: 2, 2
- Pentose phosphate pathway: 2, 2
- mannosylfructose biosynthesis: 2, 2
- Amino acid metabolism: Lysine biosynthesis: 2, 2
- Thiamine metabolism: 2, 2
- D-glucuronate degradation II: 2, 2
- Glycine, serine and threonine metabolism: 2, 4
- Biosynthesis of steroids: 2, 1
- Folate Metabolism: 2, 1
- Nucleotides: 2, 3
- Glutamate metabolism: 1, 2
- Methylglyoxal Metabolism: 1, 1
- Glycolysis/Gluconeogenesis/Entner-Doudoroff pathway: 1, 1
- Phenylalanine, tyrosine and tryptophan biosynthesis: 1, 1
- Tetrahydrobiopterin: 1, 1
- UREA CYCLE: 1, 3
- Transport: 1, 1
- Alternate Carbon and Nitrogen source, D Amino acids Metabolism: 1, 1
- Cofactor biosynthesis: Thiamine (B1): 1, 1
- Zeatin biosynthesis: 1, 2
- superpathway of pyridoxal 5'-phosphate biosynthesis and salvage: 1, 1
- Vitamin B6 metabolism: 1, 1
- superpathway of fucose and rhamnose degradation: 1, 1
- thiamine diphosphate biosynthesis I (E. coli): 1, 1
- guanylyl molybdenum cofactor biosynthesis: 1, 1
- molybdenum cofactor biosynthesis: 1, 1
- CDP-diacylglycerol biosynthesis III: 1, 1
- anhydromuropeptides recycling II: 1, 1
- Glutathione metabolism: 1, 2
- Starch and sucrose metabolism: 1, 1
- Cysteine and methionine metabolism: 1, 1
- Oxidative Phosphorylation: 1, 1
- Calvin-Benson-Bassham cycle: 1, 1
- Fructose and mannose metabolism: 1, 1
- D-Glutamine and D-glutamate metabolism: 1, 1
- Pentose and glucuronate interconversions: 1, 1
- L-carnitine degradation II: 1, 1
- Galactose metabolism: 1, 1
- trans-3-hydroxy-L-proline degradation: 1, 1
- Carbohydrates and related molecules: 1, 1
- uracil degradation III: 1, 1
- Lipopolysaccharide Biosynthesis / Recycling: 1, 1
- Biomass and maintenance functions: 1, 2
- Porphyrin and chlorophyll metabolism: 1, 1
- Pantothenate and CoA biosynthesis: 1, 1
- Glycine and Serine Metabolism: 1, 2
- NAD Metabolism: 1, 1
- Purine metabolism (De novo): 1, 1
- TCA cycle;CO2 fixation: 1, 1
- Streptomycin biosynthesis: 1, 1
- Pyruvate metabolism: 1, 1
- Methionine Metabolism: 1, 1
- Cofactor and Prosthetic Group Biosynthesis, Pantothenate and CoA Biosynthesis: 1, 1
- two-component alkanesulfonate monooxygenase: 1, 1
- Butirosin and neomycin biosynthesis: 1, 1
- Alanine and Aspartate Metabolism: 1, 2
- Urea cycle/amino group metabolism: 1, 1
- ROS Detoxification: 1, 1
- Alternate Carbon, Ascorbate and Aldarate Metabolism: 1, 1
- Glycerophospholipid metabolism: 1, 1